Lactobacillus fermentum strain 90 TC-4 (Tjmoutinho/Lactobacillus): Exchange and demand reactions
Organism: Limosilactobacillus fermentum
78 reactions.

Boundary reactions, extracellular, both ways: H+; L-methionine R-oxide; Pb; Glycine; Salicin; Cd2+; GLUM; D-Fructose; H2O; L-Glutamate; Na+; Cu2+; Glycerol-3-phosphate; D-Mannitol; GLCN; NH3; L-Arginine; Ornithine; Fe2+; Maltose; Nicotinamide ribonucleotide; Phosphate; L-Methionine; Zn2+; D-Glucose; Sucrose; Dulcose; D-Serine; L-Serine; D-Methionine; N-Acetyl-D-glucosamine; Ursin; XAN; Riboflavin; Sorbitol; D-Alanine; Galactose; Mg; L-Malate; D-Mannose; L-Lysine; fe3; Mn2+; Co2+; L-Methionine S-oxide; 2-Oxoglutarate; Hg2+; TRHL; HYXN; BIOT; O2; Uracil; L-Glutamine; K+; Thiamin; CELB; CO2; L-Histidine; Oxidized glutathione; L-Tyrosine; Spermidine; Menaquinone 7; Cl-; L-Phenylalanine; L-Valine; Dephospho-CoA; CoA; Ala-Leu; Ca2+; Sulfate; Heme; L-Tryptophan; L-Leucine; H2S2O3; ocdca; Folate; L-Isoleucine.

Boundary reactions, cytosol, both ways: Biomass.